One subsystem of agita_genomic (mishakula-group/Dechloromonas_agitata_GSM), a genome-scale metabolic model of an organism or community that the file does not name: 6 reactions and 2 genes.

1. D-glucose-6-phosphate aldose-ketose-isomerase, EC 5.3.1.9
   D-glucose-6-phosphate-c0 <=> D-fructose-6-phosphate  (cytosol)
   Genes: NZ_KI912532_1_1506005_1504437

2. L-glutamine:D-fructose-6-phosphate isomerase (deaminating), EC 2.6.1.16, 5.3.1.19
   L-Glutamine-c0 + D-fructose-6-phosphate <=> L-Glutamate-c0 + D-Glucosamine phosphate-c0  (cytosol)
   Genes: NZ_KI912532_1_1185564_1183744

3. L-glutamine:D-fructose-6-phosphate isomerase (deaminating), EC 2.6.1.16, 5.3.1.19
   L-Glutamine-c0 + beta-D-Fructose 6-phosphate-c0 <=> L-Glutamate-c0 + D-Glucosamine phosphate-c0  (cytosol)
   Genes: NZ_KI912532_1_1185564_1183744

4. beta-D-Glucose 6-phosphate ketol-isomerase, EC 5.3.1.9
   beta-D-Glucose 6-phosphate-c0 <=> D-fructose-6-phosphate  (cytosol)
   Genes: NZ_KI912532_1_1506005_1504437

5. alpha-D-Glucose 6-phosphate ketol-isomerase, EC 5.3.1.9
   D-glucose-6-phosphate-c0 <=> beta-D-Glucose 6-phosphate-c0  (cytosol)
   Genes: NZ_KI912532_1_1506005_1504437

6. alpha-D-Glucose 6-phosphate ketol-isomerase, EC 5.3.1.9
   alpha-D-Glucose 6-phosphate-c0 <=> beta-D-Fructose 6-phosphate-c0  (cytosol)
   Genes: NZ_KI912532_1_1506005_1504437

Subsystem: UDP-N-acetyl-D-galactosamine biosynthesis III